One subsystem of The Consensus Genome-Scale Metabolic Model of Yeast (hongzhonglu/digital_cell_course), a genome-scale metabolic model of Saccharomyces cerevisiae S288C: 40 reactions.

reaction | equation | compartment | EC | gene rule | PMID
ceramide-2' (sphinganine:n-C24:0OH) transport | ceramide-2' (C24) [endoplasmic reticulum] ⇌ ceramide-2' (C24) [Golgi] | several | - | - | 12484746
ceramide-2' (sphinganine:n-C26:0OH) transport | ceramide-2' (C26) [endoplasmic reticulum] ⇌ ceramide-2' (C26) [Golgi] | several | - | - | 12484746
ceramide-3 (Phytosphingosine:n-C24:0OH) transport | ceramide-3 (C24) [endoplasmic reticulum] ⇌ ceramide-3 (C24) [Golgi] | several | - | - | 12484746
ceramide-3 (Phytosphingosine:n-C26:0OH) transport | ceramide-3 (C26) [endoplasmic reticulum] ⇌ ceramide-3 (C26) [Golgi] | several | - | - | 12484746
ceramide transport | ceramide-1 (C24) [Golgi] ⇌ ceramide-1 (C24) [endoplasmic reticulum] | several | - | - | -
ceramide transport | ceramide-2 (C24) [Golgi] ⇌ ceramide-2 (C24) [endoplasmic reticulum] | several | - | - | -
ceramide transport | ceramide-4 (C24) [Golgi] ⇌ ceramide-4 (C24) [endoplasmic reticulum] | several | - | - | -
ceramide transport | ceramide-1 (C26) [Golgi] ⇌ ceramide-1 (C26) [endoplasmic reticulum] | several | - | - | -
ceramide transport | ceramide-2 (C26) [Golgi] ⇌ ceramide-2 (C26) [endoplasmic reticulum] | several | - | - | -
ceramide transport | ceramide-4 (C26) [Golgi] ⇌ ceramide-4 (C26) [endoplasmic reticulum] | several | - | - | -
IPC transport | inositol-P-ceramide A (C24) [Golgi] ⇌ inositol-P-ceramide A (C24) [endoplasmic reticulum] | several | - | - | -
IPC transport | inositol-P-ceramide B (C24) [Golgi] ⇌ inositol-P-ceramide B (C24) [endoplasmic reticulum] | several | - | - | -
IPC transport | inositol-P-ceramide B' (C24) [Golgi] ⇌ inositol-P-ceramide B' (C24) [endoplasmic reticulum] | several | - | - | -
IPC transport | inositol-P-ceramide C (C24) [Golgi] ⇌ inositol-P-ceramide C (C24) [endoplasmic reticulum] | several | - | - | -
IPC transport | inositol-P-ceramide D (C24) [Golgi] ⇌ inositol-P-ceramide D (C24) [endoplasmic reticulum] | several | - | - | -
IPC transport | inositol-P-ceramide A (C26) [Golgi] ⇌ inositol-P-ceramide A (C26) [endoplasmic reticulum] | several | - | - | -
IPC transport | inositol-P-ceramide B (C26) [Golgi] ⇌ inositol-P-ceramide B (C26) [endoplasmic reticulum] | several | - | - | -
IPC transport | inositol-P-ceramide B' (C26) [Golgi] ⇌ inositol-P-ceramide B' (C26) [endoplasmic reticulum] | several | - | - | -
IPC transport | inositol-P-ceramide C (C26) [Golgi] ⇌ inositol-P-ceramide C (C26) [endoplasmic reticulum] | several | - | - | -
IPC transport | inositol-P-ceramide D (C26) [Golgi] ⇌ inositol-P-ceramide D (C26) [endoplasmic reticulum] | several | - | - | -
M(IP)2C transport | inositol phosphomannosylinositol phosphoceramide A (C24) [Golgi] ⇌ inositol phosphomannosylinositol phosphoceramide A (C24) [endoplasmic reticulum] | several | - | - | -
M(IP)2C transport | inositol phosphomannosylinositol phosphoceramide B (C24) [Golgi] ⇌ inositol phosphomannosylinositol phosphoceramide B (C24) [endoplasmic reticulum] | several | - | - | -
M(IP)2C transport | inositol phosphomannosylinositol phosphoceramide B' (C24) [Golgi] ⇌ inositol phosphomannosylinositol phosphoceramide B' (C24) [endoplasmic reticulum] | several | - | - | -
M(IP)2C transport | inositol phosphomannosylinositol phosphoceramide C (C24) [Golgi] ⇌ inositol phosphomannosylinositol phosphoceramide C (C24) [endoplasmic reticulum] | several | - | - | -
M(IP)2C transport | inositol phosphomannosylinositol phosphoceramide D (C24) [Golgi] ⇌ inositol phosphomannosylinositol phosphoceramide D (C24) [endoplasmic reticulum] | several | - | - | -
M(IP)2C transport | inositol phosphomannosylinositol phosphoceramide A (C26) [Golgi] ⇌ inositol phosphomannosylinositol phosphoceramide A (C26) [endoplasmic reticulum] | several | - | - | -
M(IP)2C transport | inositol phosphomannosylinositol phosphoceramide B (C26) [Golgi] ⇌ inositol phosphomannosylinositol phosphoceramide B (C26) [endoplasmic reticulum] | several | - | - | -
M(IP)2C transport | inositol phosphomannosylinositol phosphoceramide B' (C26) [Golgi] ⇌ inositol phosphomannosylinositol phosphoceramide B' (C26) [endoplasmic reticulum] | several | - | - | -
M(IP)2C transport | inositol phosphomannosylinositol phosphoceramide C (C26) [Golgi] ⇌ inositol phosphomannosylinositol phosphoceramide C (C26) [endoplasmic reticulum] | several | - | - | -
M(IP)2C transport | inositol phosphomannosylinositol phosphoceramide D (C26) [Golgi] ⇌ inositol phosphomannosylinositol phosphoceramide D (C26) [endoplasmic reticulum] | several | - | - | -
MIPC transport | mannosylinositol phosphorylceramide A (C24) [Golgi] ⇌ mannosylinositol phosphorylceramide A (C24) [endoplasmic reticulum] | several | - | - | -
MIPC transport | mannosylinositol phosphorylceramide B (C24) [Golgi] ⇌ mannosylinositol phosphorylceramide B (C24) [endoplasmic reticulum] | several | - | - | -
MIPC transport | mannosylinositol phosphorylceramide B' (C24) [Golgi] ⇌ mannosylinositol phosphorylceramide B' (C24) [endoplasmic reticulum] | several | - | - | -
MIPC transport | mannosylinositol phosphorylceramide C (C24) [Golgi] ⇌ mannosylinositol phosphorylceramide C (C24) [endoplasmic reticulum] | several | - | - | -
MIPC transport | mannosylinositol phosphorylceramide D (C24) [Golgi] ⇌ mannosylinositol phosphorylceramide D (C24) [endoplasmic reticulum] | several | - | - | -
MIPC transport | mannosylinositol phosphorylceramide A (C26) [Golgi] ⇌ mannosylinositol phosphorylceramide A (C26) [endoplasmic reticulum] | several | - | - | -
MIPC transport | mannosylinositol phosphorylceramide B (C26) [Golgi] ⇌ mannosylinositol phosphorylceramide B (C26) [endoplasmic reticulum] | several | - | - | -
MIPC transport | mannosylinositol phosphorylceramide B' (C26) [Golgi] ⇌ mannosylinositol phosphorylceramide B' (C26) [endoplasmic reticulum] | several | - | - | -
MIPC transport | mannosylinositol phosphorylceramide C (C26) [Golgi] ⇌ mannosylinositol phosphorylceramide C (C26) [endoplasmic reticulum] | several | - | - | -
MIPC transport | mannosylinositol phosphorylceramide D (C26) [Golgi] ⇌ mannosylinositol phosphorylceramide D (C26) [endoplasmic reticulum] | several | - | - | -

Subsystem: Transport [er, g]